Cardiolipin Biosynthesis CL(18:2(9Z,12Z)/20:2(11Z,14Z)/20:2(11Z,14Z)/18:1(9Z)) (SMP0657946)

Organism: Rattus norvegicus
Category: Metabolite Pathway / Metabolic
Propagated by homology from SMP0218021

Summary
Cardiolipin (CL) is an important component of the inner mitochondrial membrane where it constitutes about 20% of the total lipid composition. It is essential for the optimal function of numerous enzymes that are involved in mitochondrial energy metabolism (Wikipedia). Cardiolipin biosynthesis occurs mainly in the mitochondria, but there also exists an alternative synthesis route for CDP-diacylglycerol that takes place in the endoplasmic reticulum. This second route may supplement this pathway. All membrane-localized enzymes are coloured dark green in the image. First, dihydroxyacetone phosphate (or glycerone phosphate) from glycolysis is used by the cytosolic enzyme glycerol-3-phosphate dehydrogenase [NAD(+)] to synthesize sn-glycerol 3-phosphate. Second, the mitochondrial outer membrane enzyme glycerol-3-phosphate acyltransferase esterifies an acyl-group to the sn-1 position of sn-glycerol 3-phosphate to form 1-acyl-sn-glycerol 3-phosphate (lysophosphatidic acid or LPA). Third, the enzyme 1-acyl-sn-glycerol-3-phosphate acyltransferase converts LPA into phosphatidic acid (PA or 1,2-diacyl-sn-glycerol 3-phosphate) by esterifying an acyl-group to the sn-2 position of the glycerol backbone. PA is then transferred to the inner mitochondrial membrane to continue cardiolipin synthesis. Fourth, magnesium-dependent phosphatidate cytidylyltransferase catalyzes the conversion of PA into CDP-diacylglycerol. Fifth, CDP-diacylglycerol--glycerol-3-phosphate 3-phosphatidyltransferase synthesizes phosphatidylglycerophosphate (PGP). Sixth, phosphatidylglycerophosphatase and protein-tyrosine phosphatase dephosphorylates PGP to form phosphatidylglycerol (PG). Last, cardiolipin synthase catalyzes the synthesis of cardiolipin by transferring a phosphatidyl group from a second CDP-diacylglycerol to PG. It requires a divalent metal cation cofactor.

References
PMID 15057822, PMID 22673903, PMID 15489334, PMID 15632090